GEM-MIT1002_DRAM_SEED_model (C-CoMP-STC/GEM-mit1002): Pyruvate metabolism
Organism: Alteromonas macleodii
11 reactions and 15 genes.
The model file names no subsystems; reactions are grouped by the subsystem or pathway that their identifiers have in BiGG, VMH, KEGG or MetaCyc, so a group may be only a fragment of its pathway.

1. phosphate oxaloacetate carboxy lyase adding phosphatephosphoenolpyruvate forming (rxn00251_c0), EC 4.1.1.31
   Phosphate + Oxaloacetate + H+ ⇌ H2O + CO2 + Phosphoenolpyruvate  (cytosol_0)
   Genes: MIT1002_03491

2. NTP:pyruvate O2-phosphotransferase (rxn01667_c0), EC 2.7.1.40
   Pyruvate + NTP ⇌ Phosphoenolpyruvate + H+ + NDP  (cytosol_0)
   Genes: MIT1002_02409

3. S malate NAD plus oxidoreductase decarboxylating (rxn00159_c0), EC 1.1.1.38, 1.1.1.39
   NAD + L-Malate → NADH + CO2 + Pyruvate  (cytosol_0)
   Genes: MIT1002_03668

4. ATP:pyruvate,water phosphotransferase (rxn00147_c0), EC 2.7.9.2
   H2O + ATP + Pyruvate → Phosphate + AMP + Phosphoenolpyruvate + 3 H+  (cytosol_0)
   Genes: MIT1002_01816

5. Lactate NAD plus oxidoreductase (rxn00500_c0), EC 1.1.1.28
   NAD + D-Lactate ⇌ NADH + Pyruvate + H+  (cytosol_0)
   Genes: MIT1002_01974 or MIT1002_02672 or MIT1002_03331

6. (S)-Lactate:ferricytochrome-c 2-oxidoreductase (rxn00145_c0), EC 1.1.2.3
   2 Cytochrome c3+ + L-Lactate ⇌ Pyruvate + 2 H+ + 2 Cytochrome c2+  (cytosol_0)
   Genes: MIT1002_03330

7. (S)-Malate:NADP+ oxidoreductase(oxaloacetate-decarboxylating) (rxn00161_c0), EC 1.1.1.40
   NADP + L-Malate → NADPH + CO2 + Pyruvate  (cytosol_0)
   Genes: MIT1002_00455

8. ATP acetate adenylyltransferase (rxn00226_c0), EC 6.2.1.1
   ATP + Acetate → PPi + Acetyl adenylate  (cytosol_0)
   Genes: MIT1002_03516

9. acetyl adenylate CoA acetyltransferase (rxn00176_c0), EC 6.2.1.1
   CoA + Acetyl adenylate ⇌ AMP + Acetyl-CoA + H+  (cytosol_0)
   Genes: MIT1002_03516

10. S Lactoylglutathione hydrolase (rxn01274_c0), EC 3.1.2.6
   H2O + (R)-S-Lactoylglutathione → GSH + H+ + D-Lactate  (cytosol_0)
   Genes: MIT1002_02620 or MIT1002_02494 or MIT1002_03450

11. S Lactoylglutathione methylglyoxal lyase isomerizing (rxn01834_c0), EC 4.4.1.5
   (R)-S-Lactoylglutathione ⇌ GSH + 2-Oxopropanal  (cytosol_0)
   Genes: MIT1002_02929 or MIT1002_01245